A KEGG organism pathway
Organism: Synechocystis sp. IPPAS B-1465 (Prokaryotes > Bacteria > Cyanobacteriota > Synechocystis)
Derived from the reference map by orthology, which does not show that the pathway is active here.

[Reactions]
* UDP-glucose <=> UDP-glucuronate. UDP-glucose + H2O + 2 NAD+ <=> UDP-glucuronate + 2 NADH + 2 H+ (R00286, EC 1.1.1.22). Catalysed by UDPglucose 6-dehydrogenase: C7I86_01420.
* D-Glucuronate <=> L-Gulonate. L-Gulonate + NADP+ <=> D-Glucuronate + NADPH + H+ (R01481, EC 1.1.1.2). Catalysed by alcohol dehydrogenase (NADP+): C7I86_09520.
* D-Glucose 1-phosphate => UDP-glucose. UTP + D-Glucose 1-phosphate <=> Diphosphate + UDP-glucose (R00289, EC 2.7.7.9). Catalysed by UTP---glucose-1-phosphate uridylyltransferase: C7I86_09400.
* D-Ribulose 5-phosphate <=> D-Xylulose 5-phosphate (R01529, EC 5.1.3.1). Catalysed by ribulose-phosphate 3-epimerase: C7I86_08100.
* D-Ribulose <=> D-Ribulose 5-phosphate. ATP + D-Ribulose <=> ADP + D-Ribulose 5-phosphate (R01526, EC 2.7.1.47). Catalysed by D-ribulokinase: C7I86_15275.

This pathway is Pentose and glucuronate interconversions - Synechocystis sp. IPPAS B-1465.
KEGG pathway syo00040
Class: Metabolism > Carbohydrate metabolism
